One subsystem of CAG-269_sp904419495 (ParkinsonLab/Chicken_microbiome), a genome-scale metabolic model of an organism or community that the file does not name: 3 reactions and 1 gene.

1. 3-oxoadipate:NAD+ oxidoreductase, EC 1.3.1.32
   H+ + NADH + Maleylacetate → NAD + 3-Oxoadipate  (cytosol)
   Genes: k141_285_1453_29

2. 3-oxoadipate:NADP+ oxidoreductase, EC 1.3.1.32
   H+ + NADPH + Maleylacetate → NADP + 3-Oxoadipate  (cytosol)
   Genes: k141_285_1453_29

3. maleylacetate reductase, EC 1.3.1.32
   H+ + NADH + 5-Methylmaleylacetate → NAD + 2-Methyl-3-oxoadipate  (cytosol)
   Genes: k141_285_1453_29

Subsystem: resorcinol degradation